Glucosinolate biosynthesis in Neisseria meningitidis LNP21362
Subsystem of 1386087.3 (emmamglass/PATHGENN), a genome-scale metabolic model of Neisseria meningitidis LNP21362. It holds 6 reactions and 1 gene.
The model file names no subsystems; reactions are grouped by the subsystem or pathway that their identifiers have in BiGG, VMH, KEGG or MetaCyc, so a group may be only a fragment of its pathway.
Identifiers like nmh:NMBH4476_1133 are KEGG genes, often of other species, which seem to stand in for this genome's matching genes.

1. 2-(2'-methylthio)ethylmalate hydroxymutase (rxn13975_c), EC 5.4.4.-
   2-(2'-Methylthio)ethylmalate <=> 3-(2'-Methylthio)ethylmalate  (cytosol)
   Genes: nmh:NMBH4476_1133

2. 2-(3'-methylthio)heptylmalate hydroxymutase (rxn14156_c), EC 5.4.4.-
   2-(7'-Methylthio)heptylmalate <=> 3-(7'-Methylthio)heptylmalate  (cytosol)
   Genes: nmh:NMBH4476_1133

3. 2-(3'-methylthio)butylmalate hydroxymutase (rxn14059_c), EC 5.4.4.-
   2-(4'-Methylthio)butylmalate <=> 3-(4'-Methylthio)butylmalate  (cytosol)
   Genes: nmh:NMBH4476_1133

4. 2-(3'-methylthio)pentylmalate hydroxymutase (rxn14278_c), EC 5.4.4.-
   2-(5'-Methylthio)pentylmalate <=> 3-(5'-Methylthio)pentylmalate  (cytosol)
   Genes: nmh:NMBH4476_1133

5. 2-(3'-methylthio)hexylmalate hydroxymutase (rxn13995_c), EC 5.4.4.-
   2-(6'-Methylthio)hexylmalate <=> 3-(6'-Methylthio)hexylmalate  (cytosol)
   Genes: nmh:NMBH4476_1133

6. 2-(3'-methylthio)propylmalate hydroxymutase (rxn14248_c), EC 5.4.4.-
   2-(3'-Methylthio)propylmalate <=> 3-(3'-Methylthio)propylmalate  (cytosol)
   Genes: nmh:NMBH4476_1133